Vitamin B6 metabolism in Staphylococcus epidermidis ERR2221338
Subsystem of AGORA2 Staphylococcus epidermidis ERR2221338, a genome-scale metabolic model of Staphylococcus epidermidis ERR2221338, version 2.01. It holds 3 reactions and 4 genes.

1. 4-Hydroxy-L-threonine synthase, EC 4.2.3.1
   Water + O-Phospho-4-hydroxy-L-threonine -> 4-Hydroxy-L-threonine + hydrogenphosphate  (cytosol)
   Genes: ERR2221338.contigs.RAST.CDS.970

2. Erythrose 4-phosphate dehydrogenase, EC 1.2.1.72
   D-Erythrose 4-phosphate + Water + Nicotinamide adenine dinucleotide <-> 4-Phospho-D-erythronate + 2 proton + Nicotinamide adenine dinucleotide - reduced  (cytosol)
   Genes: ERR2221338.contigs.RAST.CDS.2105

3. Pyridoxine biosynthesis glutamine amidotransferase, EC 2.4.2.-
   Glyceraldehyde 3-phosphate + L-glutamine + D-ribulose 5-phosphate(2-) -> L-glutamate + 3 Water + proton + hydrogenphosphate + Pyridoxal 5-phosphate  (cytosol)
   Genes: ERR2221338.contigs.RAST.CDS.7 or ERR2221338.contigs.RAST.CDS.8

Genes: ERR2221338.contigs.RAST.CDS.970, ERR2221338.contigs.RAST.CDS.2105, ERR2221338.contigs.RAST.CDS.7, ERR2221338.contigs.RAST.CDS.8